A KEGG organism pathway
Organism: Janthinobacterium sp. 1_2014MBL_MicDiv (Prokaryotes > Bacteria > Betaproteobacteria > Janthinobacterium) (part 7 of 9)
Genes are placed on KEGG's reference pathway by orthology. The organism may not use every step.

Further reactions:
* Pyruvate <=> (R)-Lactate. (R)-Lactate + NAD+ <=> Pyruvate + NADH + H+ (R00704, EC 1.1.1.28). Catalysed by D-lactate dehydrogenase: YQ44_12760.
* Pyruvate <=> L-Cysteine. L-Cysteine + H2O <=> Hydrogen sulfide + Pyruvate + Ammonia (R00782, EC 4.4.1.1, 4.4.1.13). Catalysed by cystathionine gamma-lyase: YQ44_09310; cysteine-S-conjugate beta-lyase: YQ44_09750.
* L-Cystine <=> Thiocysteine. L-Cystine + H2O <=> Pyruvate + Ammonia + Thiocysteine (R02408, EC 4.4.1.1, 4.4.1.13). Catalysed by cystathionine gamma-lyase: YQ44_09310; cysteine-S-conjugate beta-lyase: YQ44_09750.
* D-Alanine <=> D-Alanyl-D-alanine. ATP + 2 D-Alanine <=> ADP + Orthophosphate + D-Alanyl-D-alanine (R01150, EC 6.3.2.4). Catalysed by D-alanine-D-alanine ligase: YQ44_22510.
* Pyruvate <=> Mercaptopyruvate. Mercaptopyruvate + Thioredoxin <=> Hydrogen sulfide + Pyruvate + Thioredoxin disulfide (R03105, EC 2.8.1.2). Catalysed by thiosulfate/3-mercaptopyruvate sulfurtransferase: YQ44_23010.
* 3-Sulfino-L-alanine <=> Sulfur dioxide. 3-Sulfino-L-alanine <=> L-Alanine + Sulfur dioxide (R00863, EC 4.1.1.12). Catalysed by aspartate 4-decarboxylase: YQ44_16560.
* L-Cysteine + [Enzyme]-cysteine <=> [Enzyme]-S-sulfanylcysteine. [Enzyme]-cysteine + L-Cysteine <=> [Enzyme]-S-sulfanylcysteine + L-Alanine (R07460, EC 2.8.1.7). Catalysed by cysteine desulfurase: YQ44_06965, YQ44_25115.
* 3-Sulfino-L-alanine <=> Hypotaurine. 3-Sulfino-L-alanine <=> Hypotaurine + CO2 (R02466, EC 4.1.1.15). Catalysed by glutamate decarboxylase: YQ44_14880.
* Taurine <=> L-Cysteate. L-Cysteate <=> Taurine + CO2 (R01682, EC 4.1.1.15). Catalysed by glutamate decarboxylase: YQ44_14880.
* Sulfoacetaldehyde <=> Acetyl phosphate. Sulfoacetaldehyde + Orthophosphate <=> Acetyl phosphate + Sulfite (R05651, EC 2.3.3.15). Catalysed by sulfoacetaldehyde acetyltransferase: YQ44_17790, YQ44_17855.
* Taurine <=> Sulfoacetaldehyde. Taurine + H2O + 2 Ferricytochrome c <=> Sulfoacetaldehyde + Ammonia + 2 Ferrocytochrome c + 2 H+ (R01685, EC 1.4.2.-). Catalysed by taurine dehydrogenase small subunit: YQ44_17785; taurine dehydrogenase large subunit: YQ44_17780.
* Methylglyoxal <=> Hydroxyacetone. Methylglyoxal + NADPH + H+ <=> Hydroxyacetone + NADP+ (R02528, EC 1.1.1.-). Catalysed by NADP-dependent alcohol dehydrogenase: YQ44_07480.
* Phosphoenolpyruvate <=> Pyruvate. Nucleoside triphosphate + Pyruvate <=> NDP + Phosphoenolpyruvate (R02320, EC 2.7.1.40). Catalysed by pyruvate kinase: YQ44_01410, YQ44_10930.
* Oxaloacetate <=> L-Aspartate. L-Aspartate + H2O + Oxygen <=> Oxaloacetate + Ammonia + Hydrogen peroxide (R00357, EC 1.4.3.16). Catalysed by L-aspartate oxidase: YQ44_12980.
* Glyoxylate <=> Glycolate. Glycolate + NAD+ <=> Glyoxylate + NADH + H+ (R00717, EC 1.1.1.29). Catalysed by glycerate dehydrogenase: YQ44_08705.
* 2-Oxoglutarate <=> Succinyl-CoA. 2-Oxoglutarate + CoA + NAD+ <=> Succinyl-CoA + CO2 + NADH + H+ (R08549, EC 1.2.1.105). Catalysed by 2-oxoglutarate dehydrogenase E1 component: sucA; dihydrolipoyl dehydrogenase: YQ44_03985, YQ44_06450, YQ44_27540; 2-oxoglutarate dehydrogenase E2 component (dihydrolipoamide succinyltransferase): YQ44_06440.
* Long-chain acyl-[acyl-carrier protein] <=> 5'-Methylthioadenosine. Acyl-[acyl-carrier protein] + S-Adenosyl-L-methionine <=> Acyl-carrier protein + 5'-Methylthioadenosine + N-Acyl-L-homoserine lactone (R08940, EC 2.3.1.184). Catalysed by acyl homoserine lactone synthase: YQ44_19400.
* 2-Methylpropanoyl-CoA <=> 2-Methylprop-2-enoyl-CoA. 2-Methylpropanoyl-CoA + Acceptor <=> 2-Methylprop-2-enoyl-CoA + Reduced acceptor (R02661, EC 1.3.8.1, 1.3.8.7). Catalysed by butyryl-CoA dehydrogenase: YQ44_27235; acyl-CoA dehydrogenase: YQ44_19895.
* (S)-3-Hydroxyisobutyrate <=> (S)-Methylmalonate semialdehyde. (S)-3-Hydroxyisobutyrate + NAD+ <=> (S)-Methylmalonate semialdehyde + NADH + H+ (R05066, EC 1.1.1.31). Catalysed by 3-hydroxyisobutyrate dehydrogenase: YQ44_00770, YQ44_15600.
* (S)-Methylmalonate semialdehyde <=> Propanoyl-CoA. (S)-Methylmalonate semialdehyde + CoA + NAD+ <=> Propanoyl-CoA + CO2 + NADH + H+ (R00935, EC 1.2.1.27). Catalysed by malonate-semialdehyde dehydrogenase (acetylating) / methylmalonate-semialdehyde dehydrogenase: YQ44_00750, YQ44_15420, YQ44_15605, YQ44_22035.
* (S)-Methylmalonate semialdehyde <=> Methylmalonate. (S)-Methylmalonate semialdehyde + NAD+ + H2O <=> Methylmalonate + NADH + H+ (R03869, EC 1.2.1.3). Catalysed by aldehyde dehydrogenase (NAD+): YQ44_22090.
* (S)-Methylmalonate semialdehyde <=> L-3-Aminoisobutanoate. L-Alanine + (S)-Methylmalonate semialdehyde <=> Pyruvate + L-3-Aminoisobutanoate (R04187, EC 2.6.1.18). Catalysed by beta-alanine--pyruvate transaminase: YQ44_22040.
* (9Z,12Z,15Z)-Octadecatrienoic acid <=> Phosphatidylcholine. Phosphatidylcholine + H2O <=> 1-Acyl-sn-glycero-3-phosphocholine + (9Z,12Z,15Z)-Octadecatrienoic acid (R07859, EC 3.1.1.4). Catalysed by phospholipase A1/A2: YQ44_11890.
* (9Z,12Z,15Z)-Octadecatrienoic acid <=> Phosphatidylcholine. Phosphatidylcholine + H2O <=> 2-Acyl-sn-glycero-3-phosphocholine + (9Z,12Z,15Z)-Octadecatrienoic acid (R07860, EC 3.1.1.32). Catalysed by phospholipase A1/A2: YQ44_11890.
* D-Phenylalanine <=> Phenylpyruvate. D-Phenylalanine + H2O + Quinone <=> Phenylpyruvate + Ammonia + Hydroquinone (R01374, EC 1.4.5.1). Catalysed by D-amino-acid dehydrogenase: YQ44_08505, YQ44_17870, YQ44_20365, YQ44_27075.
* Phenylpyruvate <=> 2-Hydroxyphenylacetate. Phenylpyruvate + Oxygen <=> 2-Hydroxyphenylacetate + CO2 (R01372, EC 1.13.11.27). Catalysed by 4-hydroxyphenylpyruvate dioxygenase: YQ44_25295.
* 2-Phenylacetamide <=> Phenylacetic acid. 2-Phenylacetamide + H2O <=> Phenylacetic acid + Ammonia (R02540, EC 3.5.1.4). Catalysed by amidase: YQ44_17340.
* 3-Fumarylpyruvate <=> Fumarate + Pyruvate. 3-Fumarylpyruvate + H2O <=> Fumarate + Pyruvate (R01085, EC 3.7.1.20). Catalysed by fumarylpyruvate hydrolase: YQ44_02850.
* L-Tyrosine + 3,4-Dihydroxy-L-phenylalanine <=> Dopaquinone. 3,4-Dihydroxy-L-phenylalanine + L-Tyrosine + Oxygen <=> Dopaquinone + 3,4-Dihydroxy-L-phenylalanine + H2O (R02078, EC 1.14.18.1). Catalysed by tyrosinase: YQ44_12220.
* Mandelonitrile <=> Prunasin. Prunasin + H2O <=> Mandelonitrile + D-Glucose (R02558, EC 3.2.1.21). Catalysed by beta-glucosidase: YQ44_10790; beta-glucosidase: YQ44_20015.
* Prunasin <=> Amygdalin. Prunasin + D-Glucose <=> Amygdalin + H2O (R02985, EC 3.2.1.21). Catalysed by beta-glucosidase: YQ44_10790; beta-glucosidase: YQ44_20015.
* Quercetin <=> Isoquercitrin. Isoquercitrin + H2O <=> Quercetin + beta-D-Glucose (R13065, EC 3.2.1.21). Catalysed by beta-glucosidase: YQ44_10790; beta-glucosidase: YQ44_20015.
* Itaconate <=> Itaconyl-CoA. ATP + Itaconate + CoA <=> ADP + Orthophosphate + Itaconyl-CoA (R02404, EC 6.2.1.5). Catalysed by succinyl-CoA synthetase alpha subunit: YQ44_01345; succinyl-CoA synthetase beta subunit: sucC.
* Glycerone phosphate <=> Methylglyoxal. Glycerone phosphate <=> Methylglyoxal + Orthophosphate (R01016, EC 4.2.3.3). Catalysed by methylglyoxal synthase: YQ44_03535.
* 2-Deoxy-5-keto-D-gluconic acid 6-phosphate <=> 2-Deoxy-5-keto-D-gluconic acid. 2-Deoxy-5-keto-D-gluconic acid + ATP <=> 2-Deoxy-5-keto-D-gluconic acid 6-phosphate + ADP (R05661, EC 2.7.1.92). Catalysed by 5-dehydro-2-deoxygluconokinase: YQ44_15440.
* D-Fructose 6-phosphate <=> D-Fructose 1,6-bisphosphate. Diphosphate + D-Fructose 6-phosphate <=> Orthophosphate + D-Fructose 1,6-bisphosphate (R00764, EC 2.7.1.90). Catalysed by ATP-dependent phosphofructokinase / diphosphate-dependent phosphofructokinase: YQ44_01300.
* D-Ribulose 5-phosphate <=> D-Ribulose. ATP + D-Ribulose <=> ADP + D-Ribulose 5-phosphate (R01526, EC 2.7.1.16). Catalysed by ribulokinase: YQ44_02550.
* GTP <=> Guanosine 3'-diphosphate 5'-triphosphate. ATP + GTP <=> AMP + Guanosine 3'-diphosphate 5'-triphosphate (R00429, EC 2.7.6.5). Catalysed by GTP pyrophosphokinase: YQ44_14970; GTP diphosphokinase / guanosine-3',5'-bis(diphosphate) 3'-diphosphatase: YQ44_04825.
* Guanosine 3'-diphosphate 5'-triphosphate <=> Guanosine 3',5'-bis(diphosphate). Guanosine 3'-diphosphate 5'-triphosphate + H2O <=> Guanosine 3',5'-bis(diphosphate) + Orthophosphate (R03409, EC 3.6.1.11, 3.6.1.40). Catalysed by exopolyphosphatase / guanosine-5'-triphosphate,3'-diphosphate pyrophosphatase: YQ44_15990.
* Guanosine 3',5'-bis(diphosphate) <=> GDP. Guanosine 3',5'-bis(diphosphate) + H2O <=> GDP + Diphosphate (R00336, EC 3.1.7.2). Catalysed by GTP diphosphokinase / guanosine-3',5'-bis(diphosphate) 3'-diphosphatase: YQ44_04825.
* GDP <=> GTP. GTP + Pyruvate <=> GDP + Phosphoenolpyruvate (R00430, EC 2.7.1.40). Catalysed by pyruvate kinase: YQ44_01410, YQ44_10930.
* GTP <=> 3',5'-Cyclic GMP. GTP <=> 3',5'-Cyclic GMP + Diphosphate (R00434, EC 4.6.1.1). Catalysed by adenylate cyclase: YQ44_05710, YQ44_06350.
* Guanine <=> GMP. GMP + Diphosphate <=> Guanine + 5-Phospho-alpha-D-ribose 1-diphosphate (R01229, EC 2.4.2.8). Catalysed by hypoxanthine phosphoribosyltransferase: YQ44_26215.
* Xanthine <=> Xanthosine 5'-phosphate. Xanthosine 5'-phosphate + Diphosphate <=> Xanthine + 5-Phospho-alpha-D-ribose 1-diphosphate (R02142, EC 2.4.2.8). Catalysed by hypoxanthine phosphoribosyltransferase: YQ44_26215.
* Xanthosine 5'-phosphate <=> Xanthosine. Xanthosine 5'-phosphate + H2O <=> Xanthosine + Orthophosphate (R02719, EC 3.1.3.5). Catalysed by 5'-nucleotidase: YQ44_09795, YQ44_22165; 5'/3'-nucleotidase: YQ44_06485.
* Xanthosine <=> Xanthine. Xanthosine + Orthophosphate <=> Xanthine + alpha-D-Ribose 1-phosphate (R02297, EC 2.4.2.1). Catalysed by purine-nucleoside phosphorylase: YQ44_22105; purine/pyrimidine-nucleoside phosphorylase: YQ44_19310.
* dGTP <=> dGMP. dGTP + H2O <=> dGMP + Diphosphate (R01855, EC 3.6.1.-). Catalysed by XTP/dITP diphosphohydrolase: YQ44_04860.
* dGTP <=> Deoxyguanosine. dGTP + H2O <=> Deoxyguanosine + Triphosphate (R01856, EC 3.1.5.1). Catalysed by dGTPase: YQ44_24720.
* Deoxyguanosine <=> dGMP. dGMP + H2O <=> Deoxyguanosine + Orthophosphate (R01968, EC 3.1.3.5, 3.1.3.89). Catalysed by 5'-nucleotidase: YQ44_09795, YQ44_22165; 5'/3'-nucleotidase: YQ44_06485; 5'-nucleotidase: YQ44_08265.
* Deoxyguanosine <=> Guanine. Deoxyguanosine + Orthophosphate <=> Guanine + 2-Deoxy-D-ribose 1-phosphate (R01969, EC 2.4.2.1). Catalysed by purine-nucleoside phosphorylase: YQ44_22105.
* GTP <=> dGTP. GTP + Formate <=> dGTP + CO2 + H2O (R11633, EC 1.1.98.6). Catalysed by ribonucleoside-triphosphate reductase (formate): YQ44_16605.
* Dihydrofolate <=> Folate. Dihydrofolate + NAD+ <=> Folate + NADH + H+ (R02235, EC 1.5.1.3). Catalysed by dihydrofolate reductase: YQ44_10225.
* Folate <=> Tetrahydrofolate. Tetrahydrofolate + 2 NAD+ <=> Folate + 2 NADH + 2 H+ (R00937, EC 1.5.1.3). Catalysed by dihydrofolate reductase: YQ44_10225.
* Tetrahydrofolate <=> 10-Formyltetrahydrofolate. 10-Formyltetrahydrofolate + H2O <=> Formate + Tetrahydrofolate (R00944, EC 3.5.1.10). Catalysed by formyltetrahydrofolate deformylase: purU (YQ44_18080).
* Folinic acid <=> 5,10-Methenyltetrahydrofolate. ATP + Folinic acid + H+ <=> ADP + Orthophosphate + 5,10-Methenyltetrahydrofolate (R02301, EC 6.3.3.2). Catalysed by 5-formyltetrahydrofolate cyclo-ligase: YQ44_25325.
* Tetrahydrofolate <=> 10-Formyltetrahydrofolate. L-Methionyl-tRNA + 10-Formyltetrahydrofolate <=> Tetrahydrofolate + N-Formylmethionyl-tRNA (R03940, EC 2.1.2.9). Catalysed by methionyl-tRNA formyltransferase: YQ44_05795, YQ44_13970, YQ44_23355.
* Tetrahydrofolate <=> 5,10-Methenyltetrahydrofolate. 5'-Phosphoribosylglycinamide + 5,10-Methenyltetrahydrofolate + H2O <=> 5'-Phosphoribosyl-N-formylglycinamide + Tetrahydrofolate (R04326, EC 2.1.2.2). Catalysed by phosphoribosylglycinamide formyltransferase 1: YQ44_04090.
* Folate <=> Tetrahydrofolate. Tetrahydrofolate + 2 NADP+ <=> Folate + 2 NADPH + 2 H+ (R00940, EC 1.5.1.3). Catalysed by dihydrofolate reductase: YQ44_10225.
* Dihydrofolate <=> Folate. Dihydrofolate + NADP+ <=> Folate + NADPH + H+ (R02236, EC 1.5.1.3). Catalysed by dihydrofolate reductase: YQ44_10225.
* L-Methionine <=> Methanethiol. O-Acetyl-L-homoserine + Methanethiol <=> L-Methionine + Acetate (R00651, EC 2.5.1.49). Catalysed by O-acetylhomoserine (thiol)-lyase: YQ44_05650, YQ44_10355, YQ44_16485.
* Thiosulfate <=> Sulfite. Thiosulfate + Cyanide ion <=> Sulfite + Thiocyanate (R01931, EC 2.8.1.1). Catalysed by thiosulfate/3-mercaptopyruvate sulfurtransferase: YQ44_23010.
* Sulfite <=> Sulfate. Sulfite + H2O + 2 Ferricytochrome c <=> Sulfate + 2 Ferrocytochrome c + 2 H+ (R00528, EC 1.8.2.1). Catalysed by sulfite dehydrogenase (cytochrome) subunit A: YQ44_17755.
* P1,P4-Bis(5'-adenosyl)tetraphosphate <=> ADP. P1,P4-Bis(5'-adenosyl)tetraphosphate + H2O <=> 2 ADP (R00125, EC 3.6.1.41). Catalysed by bis(5'-nucleosyl)-tetraphosphatase (symmetrical): YQ44_02685.
* AMP <=> Adenine. AMP + H2O <=> Adenine + D-Ribose 5-phosphate (R00182, EC 3.2.2.4). Catalysed by AMP nucleosidase: YQ44_05380; pyrimidine/purine-5'-nucleotide nucleosidase: YQ44_09885.
* AMP <=> Adenosine. ATP + Adenosine <=> ADP + AMP (R00185, EC 2.7.1.20). Catalysed by adenosine kinase: YQ44_02460.
* Adenosine <=> Adenine. Adenosine + Orthophosphate <=> Adenine + alpha-D-Ribose 1-phosphate (R01561, EC 2.4.2.1). Catalysed by purine-nucleoside phosphorylase: YQ44_22105; purine-nucleoside/S-methyl-5'-thioadenosine phosphorylase / adenosine deaminase: YQ44_09725; purine/pyrimidine-nucleoside phosphorylase: YQ44_19310.
* ATP <=> 3',5'-Cyclic AMP. ATP <=> 3',5'-Cyclic AMP + Diphosphate (R00089, EC 4.6.1.1). Catalysed by adenylate cyclase: YQ44_05710, YQ44_06350.
* dATP <=> dADP. dATP + Pyruvate <=> dADP + Phosphoenolpyruvate (R01138, EC 2.7.1.40). Catalysed by pyruvate kinase: YQ44_01410, YQ44_10930.
* dADP <=> dAMP. ATP + dAMP <=> ADP + dADP (R01547, EC 2.7.4.3). Catalysed by adenylate kinase: YQ44_19975.
* dAMP <=> Deoxyadenosine. dAMP + H2O <=> Deoxyadenosine + Orthophosphate (R02088, EC 3.1.3.5, 3.1.3.89). Catalysed by 5'-nucleotidase: YQ44_09795, YQ44_22165; 5'/3'-nucleotidase: YQ44_06485; 5'-nucleotidase: YQ44_08265.
* Deoxyadenosine <=> Deoxyinosine. Deoxyadenosine + H2O <=> Deoxyinosine + Ammonia (R02556, EC 3.5.4.4). Catalysed by adenosine deaminase: YQ44_22175.
* Deoxyadenosine <=> Adenine. Deoxyadenosine + Orthophosphate <=> Adenine + 2-Deoxy-D-ribose 1-phosphate (R02557, EC 2.4.2.1). Catalysed by purine-nucleoside phosphorylase: YQ44_22105.
* ATP <=> dATP. ATP + Formate <=> dATP + CO2 + H2O (R11634, EC 1.1.98.6). Catalysed by ribonucleoside-triphosphate reductase (formate): YQ44_16605.
* Methanesulfonic acid <=> Sulfite. Methanesulfonic acid + Reduced FMN + Oxygen <=> FMN + Sulfite + H2O + Formaldehyde (R10206, EC 1.14.14.34, 1.14.14.5). Catalysed by FMN reductase: YQ44_16275, YQ44_26640; alkanesulfonate monooxygenase: YQ44_11075, YQ44_11080, YQ44_16265.
* L-Methionine <=> L-Methionine S-oxide. L-Methionine + Thioredoxin disulfide + H2O <=> L-Methionine S-oxide + Thioredoxin (R02025, EC 1.8.4.14). Catalysed by L-methionine (R)-S-oxide reductase: YQ44_05425.
* Cob(I)yrinate a,c diamide <=> Adenosyl cobyrinate a,c diamide. Cob(I)yrinate a,c diamide + ATP <=> Adenosyl cobyrinate a,c diamide + Triphosphate (R05220, EC 2.5.1.17). Catalysed by cob(I)alamin adenosyltransferase: YQ44_22950; cob(I)alamin adenosyltransferase: YQ44_22370.
* Hypoxanthine <=> Adenine. Adenine + H2O <=> Hypoxanthine + Ammonia (R01244, EC 3.5.4.2). Catalysed by adenine deaminase: YQ44_04425.
* Hypoxanthine <=> Deoxyinosine. Deoxyinosine + Orthophosphate <=> Hypoxanthine + 2-Deoxy-D-ribose 1-phosphate (R02748, EC 2.4.2.1). Catalysed by purine-nucleoside phosphorylase: YQ44_22105.
* IMP <=> Hypoxanthine. IMP + Diphosphate <=> Hypoxanthine + 5-Phospho-alpha-D-ribose 1-diphosphate (R01132, EC 2.4.2.8). Catalysed by hypoxanthine phosphoribosyltransferase: YQ44_26215.
* Dimethylallyl diphosphate <=> tRNA containing 6-isopentenyladenosine. Dimethylallyl diphosphate + tRNA adenine <=> Diphosphate + tRNA containing 6-isopentenyladenosine (R01122, EC 2.5.1.75). Catalysed by tRNA dimethylallyltransferase: YQ44_02895.
* 3-Methyl-2-oxobutanoic acid <=> L-Valine. L-Valine + Pyruvate <=> 3-Methyl-2-oxobutanoic acid + L-Alanine (R01215, EC 2.6.1.66). Catalysed by alanine-synthesizing transaminase: YQ44_05820.
* D-Fructose <=> D-Fructose 6-phosphate. ATP + D-Fructose <=> ADP + D-Fructose 6-phosphate (R00760, EC 2.7.1.4). Catalysed by fructokinase: YQ44_15575.
* D-Fructose 1-phosphate <=> Glycerone phosphate. D-Fructose 1-phosphate <=> Glycerone phosphate + D-Glyceraldehyde (R02568, EC 4.1.2.13). Catalysed by fructose-bisphosphate aldolase, class II: YQ44_01415.
* D-Mannose <=> D-Mannose 6-phosphate. Protein N(pi)-phospho-L-histidine + D-Mannose <=> Protein histidine + D-Mannose 6-phosphate (R02630, EC 2.7.1.191). Catalysed by mannose PTS system EIIA component: YQ44_23595.
* alpha-D-Glucose <=> beta-D-Glucose (R01602, EC 5.1.3.3). Catalysed by aldose 1-epimerase: YQ44_25880, YQ44_26335.
* beta-D-Glucose <=> beta-D-Glucose 6-phosphate. ATP + beta-D-Glucose <=> ADP + beta-D-Glucose 6-phosphate (R01600, EC 2.7.1.2). Catalysed by glucokinase: YQ44_21505.
* CTP <=> CMP. CTP + H2O <=> CMP + Diphosphate (R00515, EC 3.6.1.-). Catalysed by nucleoside triphosphate pyrophosphatase: YQ44_03485.
* CMP <=> Cytosine. CMP + H2O <=> Cytosine + D-Ribose 5-phosphate (R00510, EC 3.2.2.10). Catalysed by pyrimidine/purine-5'-nucleotide nucleosidase: YQ44_09885.
* CMP <=> Cytidine. CMP + H2O <=> Cytidine + Orthophosphate (R00511, EC 3.1.3.5). Catalysed by 5'-nucleotidase: YQ44_09795, YQ44_22165; 5'/3'-nucleotidase: YQ44_06485.
* Cytidine <=> Uridine. Cytidine + H2O <=> Uridine + Ammonia (R01878, EC 3.5.4.5). Catalysed by cytidine deaminase: YQ44_22080.
* Uracil <=> Cytosine. Cytosine + H2O <=> Uracil + Ammonia (R00974, EC 3.5.4.1). Catalysed by cytosine/creatinine deaminase: YQ44_03740.
* Uracil <=> Pseudouridine 5'-phosphate. Uracil + D-Ribose 5-phosphate <=> Pseudouridine 5'-phosphate + H2O (R01055, EC 4.2.1.70). Catalysed by pseudouridylate synthase: YQ44_22115.
* Cytidine <=> Cytosine. Cytidine + Orthophosphate <=> Cytosine + alpha-D-Ribose 1-phosphate (R02296, EC 2.4.2.2). Catalysed by purine/pyrimidine-nucleoside phosphorylase: YQ44_19310.
* CMP <=> Cytidine. ATP + Cytidine <=> ADP + CMP (R00513, EC 2.7.1.48). Catalysed by uridine kinase: YQ44_16415.
* CMP <=> Cytidine. UTP + Cytidine <=> UDP + CMP (R00516). Catalysed by uridine kinase: YQ44_16415.
* CMP <=> Cytidine. GTP + Cytidine <=> GDP + CMP (R00517, EC 2.7.1.48). Catalysed by uridine kinase: YQ44_16415.
* CMP <=> Cytidine. dATP + Cytidine <=> dADP + CMP (R01548). Catalysed by uridine kinase: YQ44_16415.
* CMP <=> Cytidine. dGTP + Cytidine <=> dGDP + CMP (R02091). Catalysed by uridine kinase: YQ44_16415.
* CMP <=> Cytidine. dCTP + Cytidine <=> dCDP + CMP (R02371). Catalysed by uridine kinase: YQ44_16415.
* CMP <=> Cytidine. dUTP + Cytidine <=> dUDP + CMP (R02372). Catalysed by uridine kinase: YQ44_16415.
* CDP <=> CMP. ATP + CMP <=> ADP + CDP (R00512, EC 2.7.4.25). Catalysed by CMP/dCMP kinase: YQ44_20260.
* dCTP <=> dUTP. dCTP + H2O <=> dUTP + Ammonia (R02325, EC 3.5.4.13). Catalysed by dCTP deaminase: dcd (YQ44_10130).
* dUDP <=> dUMP. ATP + dUMP <=> ADP + dUDP (R02098, EC 2.7.4.9). Catalysed by dTMP kinase: tmk.
* dUTP <=> UTP. UTP + Formate <=> dUTP + CO2 + H2O (R11635, EC 1.1.98.6). Catalysed by ribonucleoside-triphosphate reductase (formate): YQ44_16605.
* CTP <=> dCTP. CTP + Formate <=> dCTP + CO2 + H2O (R11636, EC 1.1.98.6). Catalysed by ribonucleoside-triphosphate reductase (formate): YQ44_16605.
* D-Serine <=> Pyruvate. D-Serine <=> Pyruvate + Ammonia (R00221, EC 4.3.1.18). Catalysed by D-serine dehydratase: YQ44_13460.
* L-Serine <=> Dehydroalanine. L-Serine <=> Dehydroalanine + H2O (R00590, EC 4.3.1.17). Catalysed by L-serine dehydratase: YQ44_13230; L-serine/L-threonine ammonia-lyase: YQ44_08390.
* L-Serine <=> L-Cysteine. L-Serine + Hydrogen sulfide <=> L-Cysteine + H2O (R00891, EC 4.2.1.22). Catalysed by cystathionine beta-synthase: YQ44_09315.
* L-Serine <=> 5,10-Methylenetetrahydromethanopterin. L-Serine + 5,6,7,8-Tetrahydromethanopterin <=> 5,10-Methylenetetrahydromethanopterin + Glycine + H2O (R09099, EC 2.1.2.1). Catalysed by glycine hydroxymethyltransferase: glyA.
* D-Glycerate <=> 2-Hydroxy-3-oxopropanoate. D-Glycerate + NAD+ <=> 2-Hydroxy-3-oxopropanoate + NADH + H+ (R01745, EC 1.1.1.60). Catalysed by 2-hydroxy-3-oxopropionate reductase: YQ44_00245.
* D-Glycerate <=> 2-Hydroxy-3-oxopropanoate. D-Glycerate + NADP+ <=> 2-Hydroxy-3-oxopropanoate + NADPH + H+ (R01747, EC 1.1.1.60). Catalysed by 2-hydroxy-3-oxopropionate reductase: YQ44_00245.
* Chitin <=> N-Acetyl-D-glucosamine. Chitin + H2O <=> N-Acetyl-D-glucosamine + Chitin (R01206, EC 3.2.1.14). Catalysed by chitinase: YQ44_06515, YQ44_12260, YQ44_17735, YQ44_20655.
* N-Acetyl-D-glucosamine <=> N-Acetyl-alpha-D-glucosamine 1-phosphate. N-Acetyl-D-glucosamine + ATP <=> N-Acetyl-alpha-D-glucosamine 1-phosphate + ADP (R08968, EC 2.7.1.162, 2.7.1.-). Catalysed by N-acetylmuramate 1-kinase: YQ44_00680.
* Chitin <=> Chitobiose. Chitin + H2O <=> Chitobiose + Chitin (R02334, EC 3.2.1.14). Catalysed by chitinase: YQ44_06515, YQ44_12260, YQ44_17735, YQ44_20655.
* Chitobiose <=> N-Acetyl-D-glucosamine. Chitobiose + H2O <=> 2 N-Acetyl-D-glucosamine (R00022, EC 3.2.1.52). Catalysed by beta-N-acetylhexosaminidase: YQ44_00595.
* Uroporphyrinogen I <=> Coproporphyrinogen I. Uroporphyrinogen I <=> Coproporphyrinogen I + 4 CO2 (R04972, EC 4.1.1.37). Catalysed by uroporphyrinogen decarboxylase: YQ44_27525.
* Heme <=> Heme O. Heme + H2O + trans,trans-Farnesyl diphosphate <=> Heme O + Diphosphate (R07411, EC 2.5.1.141). Catalysed by heme o synthase: YQ44_22755.
* Heme O <=> Heme A. Heme O + H2O + 2 Acceptor <=> Heme A + 2 Reduced acceptor (R07412, EC 1.17.99.9). Catalysed by heme a synthase: YQ44_22760.
* Hydroxyproline <=> L-1-Pyrroline-3-hydroxy-5-carboxylate. Hydroxyproline + NAD+ <=> L-1-Pyrroline-3-hydroxy-5-carboxylate + NADH + H+ (R03291, EC 1.5.1.2). Catalysed by pyrroline-5-carboxylate reductase: YQ44_22905.
* Hydroxyproline <=> L-1-Pyrroline-3-hydroxy-5-carboxylate. Hydroxyproline + NADP+ <=> L-1-Pyrroline-3-hydroxy-5-carboxylate + NADPH + H+ (R03293, EC 1.5.1.2). Catalysed by pyrroline-5-carboxylate reductase: YQ44_22905.
* alpha-D-Ribose 1-phosphate <=> D-Ribose 5-phosphate (R01057, EC 5.4.2.2, 5.4.2.7). Catalysed by phosphoglucomutase: YQ44_03855; phosphopentomutase: YQ44_22100; phosphomannomutase / phosphoglucomutase: YQ44_02695.
* UMP <=> UTP. UTP + H2O <=> UMP + Diphosphate (R00662, EC 3.6.1.-). Catalysed by nucleoside triphosphate pyrophosphatase: YQ44_03485; UTP pyrophosphatase: YQ44_18095.
* UMP <=> Uridine. UMP + H2O <=> Uridine + Orthophosphate (R00963, EC 3.1.3.5). Catalysed by 5'-nucleotidase: YQ44_09795, YQ44_22165; 5'/3'-nucleotidase: YQ44_06485.
* UMP <=> Uracil. UMP + Diphosphate <=> Uracil + 5-Phospho-alpha-D-ribose 1-diphosphate (R00966, EC 2.4.2.9). Catalysed by uracil phosphoribosyltransferase: YQ44_10395; pyrimidine operon attenuation protein / uracil phosphoribosyltransferase: YQ44_02635.
* UMP <=> Uridine. UTP + Uridine <=> UDP + UMP (R00967). Catalysed by uridine kinase: YQ44_16415.
* UMP <=> Uridine. GTP + Uridine <=> GDP + UMP (R00968, EC 2.7.1.48). Catalysed by uridine kinase: YQ44_16415.
* UMP <=> Uridine. ITP + Uridine <=> IDP + UMP (R00970). Catalysed by uridine kinase: YQ44_16415.
* UMP <=> Uridine. dGTP + Uridine <=> dGDP + UMP (R01880). Catalysed by uridine kinase: YQ44_16415.
* UMP <=> Uridine. dTTP + Uridine <=> dTDP + UMP (R02097). Catalysed by uridine kinase: YQ44_16415.
* UMP <=> Uridine. dCTP + Uridine <=> dCDP + UMP (R02327). Catalysed by uridine kinase: YQ44_16415.
* UMP <=> Uridine. dUTP + Uridine <=> dUDP + UMP (R02332). Catalysed by uridine kinase: YQ44_16415.
* UMP <=> Uracil. UMP + H2O <=> Uracil + D-Ribose 5-phosphate (R12955, EC 3.2.2.10). Catalysed by pyrimidine/purine-5'-nucleotide nucleosidase: YQ44_09885.
* Riboflavin <=> FMN. FMN + H2O <=> Riboflavin + Orthophosphate (R00548, EC 3.1.3.102). Catalysed by FMN hydrolase / 5-amino-6-(5-phospho-D-ribitylamino)uracil phosphatase: YQ44_00785.
* Thiamin diphosphate <=> Thiamin monophosphate. Thiamin diphosphate + H2O <=> Thiamin monophosphate + Orthophosphate (R00615, EC 3.6.1.-). Catalysed by ribosome biogenesis GTPase / thiamine phosphate phosphatase: YQ44_19250, YQ44_26430.
* Thiamin diphosphate <=> Thiamin triphosphate. Thiamin diphosphate + ADP <=> Thiamin triphosphate + AMP (R11319, EC 2.7.4.3). Catalysed by adenylate kinase: YQ44_19975.
* Inositol 1-phosphate <=> myo-Inositol. Inositol 1-phosphate + H2O <=> myo-Inositol + Orthophosphate (R01185, EC 3.1.3.25). Catalysed by myo-inositol-1(or 4)-monophosphatase: YQ44_18160.
* myo-Inositol <=> 2,4,6/3,5-Pentahydroxycyclohexanone. myo-Inositol + NAD+ <=> 2,4,6/3,5-Pentahydroxycyclohexanone + NADH + H+ (R01183, EC 1.1.1.18). Catalysed by myo-inositol 2-dehydrogenase / D-chiro-inositol 1-dehydrogenase: YQ44_15465, YQ44_15470.
* 2,4,6/3,5-Pentahydroxycyclohexanone <=> 3D-3,5/4-Trihydroxycyclohexane-1,2-dione. 2,4,6/3,5-Pentahydroxycyclohexanone <=> 3D-3,5/4-Trihydroxycyclohexane-1,2-dione + H2O (R02782, EC 4.2.1.44). Catalysed by inosose dehydratase: YQ44_15430.
* 3D-3,5/4-Trihydroxycyclohexane-1,2-dione <=> 5-Deoxy-D-glucuronate. 3D-3,5/4-Trihydroxycyclohexane-1,2-dione + H2O <=> 5-Deoxy-D-glucuronate (R08603, EC 3.7.1.22). Catalysed by 3D-(3,5/4)-trihydroxycyclohexane-1,2-dione acylhydrolase (decyclizing): YQ44_15435.
* 5-Deoxy-D-glucuronate <=> 2-Deoxy-5-keto-D-gluconic acid (R08503, EC 5.3.1.30). Catalysed by 5-deoxy-glucuronate isomerase: YQ44_15425.
* Menaquinone <=> Menaquinol. Menaquinone + H+ + NADH <=> Menaquinol + NAD+ (R02964, EC 1.6.5.2). Catalysed by NAD(P)H dehydrogenase (quinone): YQ44_08095; NAD(P)H dehydrogenase (quinone): YQ44_10325; NAD(P)H dehydrogenase (quinone): YQ44_17015.
* 2-Polyprenyl-6-methoxyphenol <=> 2-Polyprenyl-6-methoxy-1,4-benzoquinone. 2-Polyprenyl-6-methoxyphenol + Oxygen <=> 2-Polyprenyl-6-methoxy-1,4-benzoquinone + H2O (R08773, EC 1.14.13.-). Catalysed by 2-octaprenyl-6-methoxyphenol hydroxylase: YQ44_00665.
* 2-Polyprenyl-6-methoxy-1,4-benzoquinone <=> 2-Polyprenyl-3-methyl-6-methoxy-1,4-benzoquinone. 2-Polyprenyl-6-methoxy-1,4-benzoquinone + S-Adenosyl-L-methionine <=> 2-Polyprenyl-3-methyl-6-methoxy-1,4-benzoquinone + S-Adenosyl-L-homocysteine (R08774). Catalysed by demethylmenaquinone methyltransferase / 2-methoxy-6-polyprenyl-1,4-benzoquinol methylase: YQ44_24460.
* 2-Polyprenyl-3-methyl-6-methoxy-1,4-benzoquinone <=> 2-Polyprenyl-3-methyl-5-hydroxy-6-methoxy-1,4-benzoquinone. 2-Polyprenyl-3-methyl-6-methoxy-1,4-benzoquinone + Reduced acceptor + Oxygen <=> 2-Polyprenyl-3-methyl-5-hydroxy-6-methoxy-1,4-benzoquinone + Acceptor + H2O (R08775, EC 1.14.13.-). Catalysed by 3-demethoxyubiquinol 3-hydroxylase: YQ44_23255.
* Links Ubiquinol and Ubiquinone. 2 Ubiquinol + Oxygen + 4 H+ <=> 2 Ubiquinone + 2 H2O + 4 H+ (R11325, EC 7.1.1.7). Catalysed by cytochrome bd ubiquinol oxidase subunit I: YQ44_15830; cytochrome bd ubiquinol oxidase subunit II: YQ44_15825, YQ44_18640.

Name of this pathway: Metabolic pathways - Janthinobacterium sp. 1_2014MBL_MicDiv
KEGG pathway jaz01100
